A KEGG organism pathway
Organism: Serratia sp. UGAL515B_01 (Prokaryotes > Bacteria > Enterobacteria > Serratia)
Derived from the reference map by orthology, which does not show that the pathway is active here.
Only part of this genome's gene assignments is listed here.

Reaction sequence 1
(1) Acetyl-CoA <=> Acetyl phosphate. Acetyl-CoA + Orthophosphate <=> CoA + Acetyl phosphate (R00230, EC 2.3.1.8). Catalysed by phosphate acetyltransferase: pta (OK023_10185).
(2) Acetyl phosphate <=> Acetate. ATP + Acetate <=> ADP + Acetyl phosphate (R00315, EC 2.7.2.1). Catalysed by acetate kinase: ackA (OK023_10180).

Reaction sequence 2 (genes listed for only part of it)
(1) Acetyl-CoA => Pyruvate. 2 Reduced ferredoxin + Acetyl-CoA + CO2 + 2 H+ <=> 2 Oxidized ferredoxin + Pyruvate + CoA (R01196, EC 1.2.7.1). Catalysed by pyruvate-ferredoxin/flavodoxin oxidoreductase: nifJ (OK023_08595). Alternatively: Pyruvate + CoA + Oxidized flavodoxin <=> Acetyl-CoA + CO2 + Reduced flavodoxin (R10866, EC 1.2.8.1). Catalysed by pyruvate-ferredoxin/flavodoxin oxidoreductase: nifJ.
(2) Pyruvate => Phosphoenolpyruvate. Reaction R00199 or R00206.
(3) Phosphoenolpyruvate => Oxaloacetate. Orthophosphate + Oxaloacetate <=> H2O + Phosphoenolpyruvate + CO2 (R00345, EC 4.1.1.31). Catalysed by phosphoenolpyruvate carboxylase: ppc (OK023_16925).
(4) Oxaloacetate => (S)-Malate. (S)-Malate + NAD+ <=> Oxaloacetate + NADH + H+ (R00342, EC 1.1.1.37). Catalysed by malate dehydrogenase: mdh (OK023_00890).
(5) (S)-Malate <=> Fumarate. (S)-Malate <=> Fumarate + H2O (R01082, EC 4.2.1.2). Catalysed by fumarate hydratase, class II: fumC (OK023_08240).
(6) Fumarate <=> Succinate. Quinone + Succinate <=> Hydroquinone + Fumarate (R02164, EC 1.3.5.1). Catalysed by succinate dehydrogenase flavoprotein subunit: sdhA (OK023_12435); succinate dehydrogenase membrane anchor subunit: sdhD (OK023_12440); succinate dehydrogenase flavoprotein subunit: frdA (OK023_00660); succinate dehydrogenase subunit C: frdC (OK023_00650); succinate dehydrogenase subunit D: frdD (OK023_00645).
(7) Succinate => Succinyl-CoA. ATP + Succinate + CoA <=> ADP + Orthophosphate + Succinyl-CoA (R00405, EC 6.2.1.5). Catalysed by succinyl-CoA synthetase alpha subunit: sucD (OK023_12410); succinyl-CoA synthetase beta subunit: sucC (OK023_12415).
(8) Succinyl-CoA => 2-Oxoglutarate. Reaction R01197.
(9) 2-Oxoglutarate => Isocitrate. Isocitrate + NADP+ <=> 2-Oxoglutarate + CO2 + NADPH + H+ (R00267, EC 1.1.1.42). Catalysed by isocitrate dehydrogenase: icd (OK023_07655).
(10) Isocitrate => cis-Aconitate. Isocitrate <=> cis-Aconitate + H2O (R01900, EC 4.2.1.3). Catalysed by aconitate hydratase 2 / 2-methylisocitrate dehydratase: acnB (OK023_04105).
(11) cis-Aconitate => Citrate. Citrate <=> cis-Aconitate + H2O (R01325, EC 4.2.1.3). Catalysed by aconitate hydratase 2 / 2-methylisocitrate dehydratase: acnB.
(12) Citrate => (3S)-Citryl-CoA. Reaction R01322.
(13) (3S)-Citryl-CoA => Oxaloacetate + Acetyl-CoA. Reaction R00354.

Further reactions
Acetyl-CoA => Malonyl-CoA. ATP + Acetyl-CoA + HCO3- <=> ADP + Orthophosphate + Malonyl-CoA (R00742, EC 6.4.1.2). Catalysed by acetyl-CoA carboxylase, biotin carboxylase subunit: accC (OK023_15540); acetyl-CoA carboxylase carboxyl transferase subunit beta: accD (OK023_10315); acetyl-CoA carboxylase biotin carboxyl carrier protein: accB (OK023_15535).
CO2 => Formate. CO2 + Hydrogen <=> Formate (R12754, EC 1.17.98.5). Catalysed by formate dehydrogenase (hydrogenase) / hydrogen-dependent carbon dioxide reductase: fdhF (OK023_08455).
10-Formyltetrahydrofolate => 5,10-Methenyltetrahydrofolate. 5,10-Methenyltetrahydrofolate + H2O <=> 10-Formyltetrahydrofolate + H+ (R01655, EC 3.5.4.9). Catalysed by methylenetetrahydrofolate dehydrogenase (NADP+) / methenyltetrahydrofolate cyclohydrolase: folD (OK023_12925).
5,10-Methenyltetrahydrofolate => 5,10-Methylenetetrahydrofolate. 5,10-Methylenetetrahydrofolate + NADP+ <=> 5,10-Methenyltetrahydrofolate + NADPH (R01220, EC 1.5.1.5). Catalysed by methylenetetrahydrofolate dehydrogenase (NADP+) / methenyltetrahydrofolate cyclohydrolase: folD.
5,10-Methylenetetrahydrofolate => 5-Methyltetrahydrofolate. 5-Methyltetrahydrofolate + NAD+ <=> 5,10-Methylenetetrahydrofolate + NADH + H+ (R07168, EC 1.5.1.54). Catalysed by methylenetetrahydrofolate reductase (NADH): metF (OK023_16930).
Acetate => Acetyl-CoA. ATP + Acetate + CoA <=> AMP + Diphosphate + Acetyl-CoA (R00235, EC 6.2.1.1). Catalysed by acetyl-CoA synthetase: acs (OK023_00500).

This pathway is Carbon fixation pathways in prokaryotes - Serratia sp. UGAL515B_01.
KEGG pathway seru00720
Class: Metabolism > Energy metabolism

Carbon fixation is an important pathway for autotrophs living in various environments. Plants and cyanobacteria fix CO2 as organic compounds using solar energy mainly by the reductive pentose phosphate cycle (also called Calvin cycle, Calvin-Benson cycle, or Calvin-Benson-Bassham cycle). There are, at least, five additional carbon fixation pathways known to exist in autotrophic bacteria and archaea, which differ in reducing compounds, energy source, and oxygen sensitivity of enzymes. (i) The reductive citric acid cycle (Arnon-Buchanan cycle) is found in microaerophiles and anaerobes, such as green sulfur bacteria. In one complete turn of this cycle, four molecules of CO2 are fixed by the enzymes that are sensitive to oxygen, resulting in the production of one molecule of oxaloacetate, which is itself an intermediate of the cycle. (ii) The reductive acetyl-CoA pathway (Wood-Ljungdahl pathway) is found in strictly anaerobic bacteria and archaea (Proteobacteria, Planctomycetes, Spirochaetes, and Euryarchaeota), some of which are methane-forming. A bifunctional enzyme, carbon monoxide dehydrogenase/acetyl-CoA synthase, catalyzes the reactions from CO2 to CO and from CO2 to a methyl group, and then to generate acetyl-CoA. (iii) The 3-hydroxypropionate bicycle is found in some green non-sulphur bacteria of the family Chloroflexaceae. In one complete turn of this bicycle, three molecules of bicarbonate are converted into one molecule of pyruvate. In addition, this bicycle provides the secondary benefit of useful intermediates for biosynthesis: acetyl-CoA, glyoxylate, and succinyl-CoA. (iv) The hydroxypropionate-hydroxybutyrate cycle is found in aerobic Crenarchaeota, Acidianus, Metallosphaera, and Sulfolobales. Some of the intermediates and the carboxylation reactions are the same as in the 3-hydroxypropionate bicycle. One complete turn of this cycle generates two molecules of acetyl-CoA, one of which is reutilized in the the cycle and the other is removed for cell material biosynthesis. (v) The dicarboxylate-hydroxybutyrate cycle was named after its intermediates: succinate (a kind of dicarboxylate) and hydroxybutyrate. This cycle has been found only in Ignicoccus hospitals, a strictly anaerobic hyperthermophilic archaea. Recent genome study suggests that this cycle may exist in Desulfurococcales (to which Ignicoccus belongs) and Thermoproteales (a taxon close to the origin of archaea). The first half of the cycle, from acetyl-CoA to succinate-CoA, corresponds to the reductive citric acid cycle and the latter half of the cycle, from succinate-CoA to two molecules of acetyl-CoA, corresponds to the hydroxypropionate-hydroxybutyrate cycle.

Modules complete in this genome
Phosphate acetyltransferase-acetate kinase pathway, acetyl-CoA => acetate (M00579)
